One subsystem of Model Exported from COBRA Toolbox (hongzhonglu/yeast_GEM_multi_omics_analysis), a genome-scale metabolic model of Saccharomyces cerevisiae S288C: 3 reactions and 3 genes.

- 6-(N-acetyl-alpha-D-glucosaminyl)-1-phosphatidyl-1D-myo-inositol + H2O ⇌ 6-(alpha-D-glucosaminyl)-1-phosphatidyl-1D-myo-inositol + acetate + H+ in the cytoplasm. GPI-anchor assembly, step 2, encoded by GPI12. alternative MetaNetX ID MNXR95258 (PR #220) | KEGG ID curated (PR #220)
- 6-(alpha-D-glucosaminyl)-1-phosphatidyl-1D-myo-inositol + palmitoyl-CoA ⇌ 6-(alpha-D-glucosaminyl)-O-acyl-1-phosphatidyl-1D-myo-inositol + CoA in the cytoplasm. acylation of GPI inositol at 2 position, GPI-anchor assembly, step 3, encoded by GWT1.
- dolichyl D-mannosyl phosphate + G00149 ⇌ dolichyl phosphate + H+ + G00140 in the cytoplasm. GPI mannosyltransferase 4 (EC 2.4.1.-) (GPI mannosyltransferase IV) (GPI-MT-IV), encoded by SMP3. added after new annotation (PR #142)

Genes: GWT1, GPI12, SMP3

Subsystem: Glycosylphosphatidylinositol (gpi)-anchor biosynthesis